Alternate Carbon and Nitrogen source, Amines and Polyamines Metabolism in an organism or community that the file does not name
Subsystem of SRR9274674.asm1 (Gibbons-Lab/2021_microbiome_course_data), a genome-scale metabolic model of an organism or community that the file does not name. It holds 6 reactions and 1 gene.
The model file names no subsystems; reactions are grouped by the subsystem or pathway that their identifiers have in BiGG, VMH, KEGG or MetaCyc, so a group may be only a fragment of its pathway.

- Betaine aldehyde + H2O + NADP+ -> Glycine betaine + 2 H+ + NADPH in the cytosol. Betaine-aldehyde dehydrogenase (EC 1.2.1.8), no gene assigned. Rhea 30067, 30068; KEGG R02566; MetaNetX MNXR96238.
- Choline sulfate + H2O -> Choline + H+ + Sulfate in the cytosol. CHOLINE-SULFATASE-RXN (EC 3.1.6.6), encoded by k141_270_133. Rhea 20820, 20821; KEGG R01028; MetaNetX MNXR96704.
- L-Carnitine + NAD+ -> 3 dehydrocarnitine + H+ + NADH in the cytosol. Carnitine 3 dehydrogenase, no gene assigned.
- 3 dehydrocarnitine + Succinyl-CoA -> 3 dehydrocarnitine coenzyme A + Succinate in the cytosol. 3 oxoacid CoA transferase  Succinyl CoA dehydrocarnitine, no gene assigned.
- CoA + 3 dehydrocarnitine coenzyme A <-> Acetyl-CoA + Glycine betaine coenzyme A in the cytosol. Glycine betaine CoA C acetyltransferase, no gene assigned.
- Glycine betaine coenzyme A + H2O -> CoA + Glycine betaine + H+ in the cytosol. Glycine betaine CoA thioesterase, no gene assigned.